eco_Lim_v7 (matthewmoore1/Limonene-Project): Alanine and Aspartate Metabolism
Organism: Escherichia coli str. K-12 substr. MG1655
9 reactions and 12 genes.
The model file names no subsystems; reactions are grouped by the subsystem or pathway that their identifiers have in BiGG, VMH, KEGG or MetaCyc, so a group may be only a fragment of its pathway.

reaction | equation | compartment | EC | gene rule | PMID
ALAR: alanine racemase | L-Alanine <=> D-Alanine | cytoplasm | 5.1.1.1 | dadX or alr | -
DAAD: D-Amino acid dehydrogenase | D-Alanine + FAD + H2O => FADH2 + Ammonium + Pyruvate | cytoplasm | 1.4.99.1 | dadA | -
ALATA_L: L-alanine transaminase | 2-Oxoglutarate + L-Alanine <=> L-Glutamate + Pyruvate | cytoplasm | 2.6.1.2 | alaA or alaC | -
ASPTA: aspartate transaminase | 2-Oxoglutarate + L-Aspartate <=> L-Glutamate + Oxaloacetate | cytoplasm | 2.6.1.1 | aspC | -
ASNNpp: L-asparaginase | L-Asparagine + H2O => L-Aspartate + Ammonium | periplasm | 3.5.1.1, 3.5.1.38, 3.5.5.4 | ansB | -
ASNN: L-asparaginase | L-Asparagine + H2O => L-Aspartate + Ammonium | cytoplasm | 3.5.1.1, 3.5.1.38, 3.5.5.4 | ansA or iaaA | -
ASNS1: asparagine synthase (glutamine-hydrolysing) | L-Aspartate + ATP + L-Glutamine + H2O => AMP + L-Asparagine + L-Glutamate + H+ + Diphosphate | cytoplasm | 6.3.5.4 | asnB | -
ASNS2: asparagine synthetase | L-Aspartate + ATP + Ammonium => AMP + L-Asparagine + H+ + Diphosphate | cytoplasm | 6.3.1.1, 6.3.5.4 | asnA | -
ASPT: L-aspartase | L-Aspartate => Fumarate + Ammonium | cytoplasm | 4.3.1.1 | aspA | -

Genes: dadX, alr, alaA, alaC, ansA, iaaA, ansB, asnB, asnA, aspA, aspC, dadA